Clostridium_acetobutylicum_ATCC_824_SEED_model (Waschina/gapseqEval): Reactions with no subsystem (part 2 of 2)
Organism: Clostridium acetobutylicum ATCC 824
206 reactions and 9 genes.

- NAD + 5beta-Cholestane-3alpha,7alpha,26-triol <=> NADH + H+ + 3alpha,7alpha-Dihydroxy-5beta-cholestan-26-al in the cytosol_0. rxn03282 (EC 1.1.1.1), encoded by fig|272562.61.peg.36 or fig|272562.61.peg.168 or fig|272562.61.peg.62.
- H2O + 1-tetradec-7-enoyl-sn-glycerol 3-phosphate => 2 H+ + Glycerol-3-phosphate + tetradecenoate in the cytosol_0. Lysophospholipase L1 (2-acylglycerophosphotidate, n-C14:1) (periplasm) (EC 3.1.1.5), encoded by fig|272562.61.peg.137.
- NAD + Secondary alcohol <=> NADH + H+ + Ketone in the cytosol_0. Secondary_alcohol:NAD+ oxidoreductase (EC 1.1.1.1), encoded by fig|272562.61.peg.36 or fig|272562.61.peg.168 or fig|272562.61.peg.62.
- H2O + 2-Acyl-sn-glycero-3-phosphoglycerol tetradec-7-enoyl => H+ + Glycerophosphoglycerol + tetradecenoate in the cytosol_0. Lysophospholipase L2 (2-acylglycerophosphoglycerol, n-C14:1) (EC 3.1.1.5), encoded by fig|272562.61.peg.137.
- H2O + Arbutin-6P <=> D-glucose-6-phosphate + Quinol in the cytosol_0. Arbutin 6-phosphate glucohydrolase (EC 3.2.1.86), encoded by fig|272562.61.peg.11.
- D-glucose-6-phosphate => D-fructose-6-phosphate in the cytosol_0. D glucose 6 phosphate aldose ketose isomerase (EC 5.3.1.9), encoded by unknown gene.
- NH3 + D-fructose-6-phosphate => H2O + D-Glucosamine1-phosphate in the cytosol_0. Glucosamine-6-phosphate deaminase, encoded by unknown gene.
- D-fructose-6-phosphate + PPi => H+ + D-fructose-1,6-bisphosphate + Phosphate in the cytosol_0. diphosphate D fructose 6 phosphate 1 phosphotransferase (EC 2.7.1.90), encoded by unknown gene.
- H2O + Salicin-6P => D-glucose-6-phosphate + Saligenin in the cytosol_0. 6 phospho beta glucosidase, encoded by fig|272562.61.peg.11.
- H2O + 5-Hydroxyisourate => CO2 + H+ + (R)-Allantoin in the cytosol_0. rxn04132, encoded by unknown gene.
- H2O + 2-Acyl-sn-glycero-3-phosphoethanolamine tetradec-7-enoyl => H+ + Glycerophosphoethanolamine + tetradecenoate in the cytosol_0. Lysophospholipase L2 (2-acylglycerophosphoethanolamine, n-C14:1) (EC 3.1.1.5), encoded by fig|272562.61.peg.137.
- H+ + 2-Oxo acid <=> CO2 + RCHO in the cytosol_0. 2 oxo acid carboxy lyase aldehyde forming (EC 4.1.1.1), encoded by fig|272562.61.peg.26.
- H2O + H+ + L-2-Lysophosphatidylethanolamine => Glycerophosphoethanolamine + ocdca in the cytosol_0. Lysophospholipase L1 (2-acylglycerophosphoethanolamine, n-C18:0) (periplasm) (EC 3.1.1.5), encoded by fig|272562.61.peg.137.
- H2O + 2-tetradec-7-enoyl-sn-glycerol 3-phosphate => 2 H+ + Glycerol-3-phosphate + tetradecenoate in the cytosol_0. Lysophospholipase L2 (2-acylglycerophosphotidate, n-C14:1) (EC 3.1.1.5), encoded by fig|272562.61.peg.137.
- H2O + cellobiose 6-phoshate => D-Glucose + D-glucose-6-phosphate in the cytosol_0. 6 phospho beta D glucosyl 1 4 D glucose 6 phosphoglucohydrolase (EC 3.2.1.86), encoded by fig|272562.61.peg.11 or fig|272562.61.peg.11.
- H2O + 5-Hydroxyisourate => CO2 + H+ + Allantoin in the cytosol_0. rxn04133, encoded by unknown gene.
- Dextrin + 5 H2O => 6 D-Glucose in the cytosol_0. Maltodextrin glucosidase (dextrin), encoded by unknown gene.
- Squalene 2,3-oxide + H2O + NAD => H+ + Supraene + O2 + NADH in the cytosol_0. Squalene epoxidase, endoplasmic reticular (NAD), encoded by unknown gene.
- H+ + NAD + 2 Cob(I)yrinate diamide => NADH + 2 Cob(II)yrinate diamide in the cytosol_0. cob(II)yrinic acid a,c-diamide reductase, encoded by unknown gene.
- O2 + 2-Octaprenyl-6-methoxyphenol => H2O + 2-Octaprenyl-6-methoxy-1,4-benzoquinone in the cytosol_0. 2-octaprenyl-6-methoxyphenol hydroxylase, encoded by unknown gene.
- => DNA replication in the cytosol_0. DNA replication, encoded by unknown gene.
- Ala-Gln + Phosphate + H+ + ADP => L-Alanine + ATP + L-Glutamine in the cytosol_0. L-amino acid ligase (ala-gln), encoded by unknown gene.
- 2 Phosphate + GMP + 3 H+ => GTP + 2 H2O in the cytosol_0. GTP diphosphohydrolase, encoded by unknown gene.
- Gly-Met + Phosphate + H+ + ADP => L-Methionine + Glycine + ATP in the cytosol_0. L-amino acid ligase (Gly-Met), encoded by unknown gene.
- O2 + 2 2-Octaprenylphenol => 2 2-Octaprenyl-6-hydroxyphenol in the cytosol_0. 2-octaprenylphenol hydroxylase, encoded by unknown gene.
- 9 H+ + 9 Acetyl-CoA + 7 H2O2 + 8 NADH => 8 H2O + 7 O2 + Octadecenoyl-CoA + 8 NAD + 8 CoA in the cytosol_0. Fatty acid oxidation (double bond on odd num. carbon), peroxisomal, encoded by unknown gene.
- AMP + Octadecenoyl-CoA + PPi => CoA + octadecenoate + ATP in the cytosol_0. fatty-acid--CoA ligase (octadecenoate), encoded by unknown gene.
- H+ + PPi + 3',5'-Cyclic CMP => CTP in the cytosol_0. CTP diphosphate lyase cyclizing 3 5 cyclic CMP forming (EC 4.6.1.6), encoded by unknown gene.
- => Protein biosynthesis in the cytosol_0. Protein biosynthesis, encoded by unknown gene.
- N-Acetyl-beta-D-mannosaminyl-1,4-N-acetyl-D- glucosaminyldiphosphoundecaprenol + 45 CDPglycerol => Prenol-45n teichoic acid + 45 H+ + 45 CMP in the cytosol_0. CDP-glycerol:poly(glycerophosphate) glycerophosphotransferase (EC 2.7.8.12), encoded by unknown gene.
- 45 D-Alanine + Prenol-45n teichoic acid + 45 ATP => 45 AMP + Prenol-45n teichoic acid-alanine substituted + 90 H+ + 45 PPi in the cytosol_0. D-alanine-poly(phosphoribitol) ligase (EC 6.1.1.13), encoded by unknown gene.
- Prenol-45n teichoic acid + 45 UDP-glucose => 45 UDP + Prenol-45n teichoic acid-glucose substituted in the cytosol_0. Poly(glycerol-phosphate) alpha-glucosyltransferase (EC 2.4.1.52), encoded by unknown gene.
- Succinylbenzoyl-CoA <=> CoA + 1-4-Dihydroxy-2-naphthoate in the cytosol_0. O-Succinylbenzoyl-CoA 1,4-dihydroxy-2-naphthoate-lyase (EC 4.1.3.36), encoded by unknown gene.
- 30 UDP-N-acetyl-D-galactosamine + 30 UDP-glucose + H2O => 30 H+ + tcam + 30 UMP + 30 UDP in the cytosol_0. TECA4S, encoded by unknown gene.
- N-Acetyl-D-glucosamine + 2 H+ + UMP + Phosphate => 2 H2O + UDP-N-acetylglucosamine in the cytosol_0. Tag O reaction for initiation of teichoic acid, encoded by unknown gene.
- 2 H+ + Thiamin + 2 Phosphate => 2 H2O + TPP in the cytosol_0. thiamin diphosphatase, extracellular, encoded by unknown gene.
- => RNA transcription in the cytosol_0. RNA transcription, encoded by unknown gene.
- 7 NADH + 6 FADH2 + PPi + 8 Acetyl-CoA + AMP + 2 H+ => 7 NAD + 8 CoA + hexadecenoate + ATP + 6 FAD + 7 H2O in the cytosol_0. Fatty acid oxidation (n-C16:1), encoded by unknown gene.
- 3 Phosphate + Guanosine + 3 H+ => 3 H2O + GTP in the cytosol_0. Nucleoside triphosphatase, encoded by unknown gene.
- 3 Phosphate + Deoxyguanosine + 3 H+ => dGTP + 3 H2O in the cytosol_0. Nucleoside triphosphatase, encoded by unknown gene.
- 3 H+ + 2 Phosphate + AMP => ATP + 2 H2O in the cytosol_0. ATP diphosphohydrolase phosphate forming (EC 3.6.1.5), encoded by unknown gene.
- all-trans-Hexaprenyl diphosphate + Isopentenyldiphosphate => PPi + H+ + all-trans-Heptaprenyl diphosphate in the cytosol_0. trans-hexaprenyltranstransferase (EC 2.5.1.-, 2.5.1.30), encoded by unknown gene.
- all-trans-Heptaprenyl diphosphate + Isopentenyldiphosphate => H+ + PPi + Farnesylfarnesylgeraniol in the cytosol_0. rxn12008 (EC 2.5.1.-), encoded by unknown gene.
- 2-C-methyl-D-erythritol2-4-cyclodiphosphate + H+ + NADH => 1-Hydroxy-2-methyl-2-butenyl 4-diphosphate + H2O + NAD in the cytosol_0. 2C methyl D erythritol 2 4 cyclodiphosphate dehydratase, encoded by unknown gene.
- NADPH + 2 N-(omega)-Hydroxyarginine + O2 => NADP + 2 NO + 2 Citrulline + 5 H+ in the cytosol_0. N-(omega)-Hydroxyarginine,NADPH:oxygen oxidoreductase (EC 1.14.13.39), encoded by unknown gene.
- 2 O2 + NADH + 2 NO => H+ + 2 Nitrate + NAD in the cytosol_0. nitric oxide, NAD(P)H2:oxygen oxidoreductase (EC 1.14.12.17), encoded by unknown gene.
- dTMP + PPi + 2 H+ => H2O + TTP in the cytosol_0. Nucleoside triphosphate pyrophosphorylase (dttp) (EC 3.6.1.-), encoded by unknown gene.
- L-Serine + Homocysteine => Cystathionine + H2O in the cytosol_0. L-Serine hydro-lyase (adding homocysteine) (EC 4.2.1.22), encoded by unknown gene.
- UDP + ADP => UTP + H+ + AMP in the cytosol_0. Uridine triphosphate:AMP phosphotransferase (EC 2.7.4.10), encoded by unknown gene.
- Malonyl-acyl-carrierprotein- + 7-methyl-octanoyl-ACP => CO2 + ACP + 9-methyl-3-oxo-decanoyl-ACP in the cytosol_0. 7-methyl-octanoyl-ACP:malonyl-[acyl-carrier-protein] C-acyltransferase (decarboxylating) (EC 2.3.1.0), encoded by unknown gene and fig|272562.61.peg.91.
- 2-Methylbutyryl-CoA + ACP => 2-methylbutyryl-ACP + CoA + H+ in the cytosol_0. 2-methylbutanoyl-CoA:[acyl-carrier-protein] transferase (EC 2.3.1.0), encoded by unknown gene.
- Malonyl-acyl-carrierprotein- + 2-methylbutyryl-ACP => CO2 + ACP + 4-methyl-3-oxo-hexanoyl-ACP in the cytosol_0. 4-methyl-3-oxo-hexanoyl-ACP:malonyl-[acyl-carrier-protein] C-acyltransferase (decarboxylating) (EC 2.3.1.0), encoded by unknown gene and fig|272562.61.peg.91.
- 8 H2O + 16 NADP + 7 CO2 + 7 ACP + Octadecanoyl-ACP => 15 H+ + 7 Malonyl-acyl-carrierprotein- + Acetoacetyl-ACP + 16 NADPH in the cytosol_0. Fatty acid biosynthesis n C18 0, encoded by unknown gene.
- Malonyl-acyl-carrierprotein- + 6-methyl-octanoyl-ACP => CO2 + ACP + 8-methyl-3-oxo-decanoyl-ACP in the cytosol_0. 6-methyl-octanoyl-ACP:malonyl-[acyl-carrier-protein] C-acyltransferase (decarboxylating) (EC 2.3.1.0), encoded by unknown gene and fig|272562.61.peg.91.
- ACP + Isovaleryl-CoA => H+ + isovaleryl-ACP + CoA in the cytosol_0. 3-methylbutanoyl-CoA:[acyl-carrier-protein] transferase (EC 2.3.1.0), encoded by unknown gene.
- Malonyl-acyl-carrierprotein- + isovaleryl-ACP => CO2 + ACP + 5-methyl-3-oxo-hexanoyl-ACP in the cytosol_0. 3-methylbutanoyl-ACP:malonyl-[acyl-carrier-protein] C-acyltransferase (decarboxylating) (EC 2.3.1.0), encoded by unknown gene and fig|272562.61.peg.91.
- 5-methyl-3-oxo-hexanoyl-ACP + NADPH + H+ => 5-methyl-3-hydroxy-hexanoyl-ACP + NADP in the cytosol_0. 5-methyl-3-oxo-hexanoyl-ACP:NADP+ oxidoreductase (EC 1.1.1.0), encoded by unknown gene.
- 5-methyl-3-hydroxy-hexanoyl-ACP => H2O + 5-methyl-trans-hex-2-enoyl-ACP in the cytosol_0. 5-methyl-3-hydroxy-hexanoyl-ACP hydro-lyase (EC 4.2.1.0), encoded by unknown gene.
- H+ + 5-methyl-trans-hex-2-enoyl-ACP + NADPH => NADP + 5-methyl-hexanoyl-ACP in the cytosol_0. 5-methyl-trans-hex-2-enoyl-ACP:NADP+ oxidoreductase (A-specific) (EC 1.3.1.0), encoded by unknown gene.
- Malonyl-acyl-carrierprotein- + 5-methyl-hexanoyl-ACP => CO2 + ACP + 7-methyl-3-oxo-octanoyl-ACP in the cytosol_0. 5-methyl-hexanoyl-ACP:malonyl-[acyl-carrier-protein] C-acyltransferase (decarboxylating) (EC 2.3.1.0), encoded by fig|272562.61.peg.91 and unknown gene.
- H+ + 7-methyl-3-oxo-octanoyl-ACP + NADPH => NADP + 7-methyl-3-hydroxy-octanoyl-ACP in the cytosol_0. 7-methyl-3-oxo-octanoyl-ACP:NADP+ oxidoreductase (EC 1.1.1.0), encoded by unknown gene.
- 7-methyl-3-hydroxy-octanoyl-ACP => H2O + 7-methyl-trans-oct-2-enoyl-ACP in the cytosol_0. 7-methyl-3-hydroxy-octanoyl-ACP hydro-lyase (EC 4.2.1.0), encoded by unknown gene.
- H+ + 7-methyl-trans-oct-2-enoyl-ACP + NADH => 7-methyl-octanoyl-ACP + NAD in the cytosol_0. 7-methyl-trans-oct-2-enoyl-ACP:NAD+ oxidoreductase (A-specific) (EC 1.3.1.0), encoded by unknown gene.
- H+ + 8-methyl-3-oxo-decanoyl-ACP + NADPH => NADP + 8-methyl-3-hydroxy-decanoyl-ACP in the cytosol_0. 8-methyl-3-oxo-decanoyl-ACP:NADP+ oxidoreductase (EC 1.1.1.0), encoded by unknown gene.
- 8-methyl-3-hydroxy-decanoyl-ACP => 8-methyl-trans-dec-2-enoyl-ACP + H2O in the cytosol_0. 8-methyl-3-hydroxy-decanoyl-ACP hydro-lyase (EC 4.2.1.0), encoded by unknown gene.
- NADH + 8-methyl-trans-dec-2-enoyl-ACP + H+ => NAD + 8-methyl-decanoyl-ACP in the cytosol_0. 8-methyl-trans-dec-2-enoyl-ACP:NAD+ oxidoreductase (A-specific) (EC 1.3.1.0), encoded by unknown gene.
- Malonyl-acyl-carrierprotein- + 8-methyl-decanoyl-ACP => CO2 + ACP + 10-methyl-3-oxo-dodecanoyl-ACP in the cytosol_0. 8-methyl-decanoyl-ACP:malonyl-[acyl-carrier-protein] C-acyltransferase (decarboxylating) (EC 2.3.1.0), encoded by unknown gene and fig|272562.61.peg.91.
- 10-methyl-3-oxo-dodecanoyl-ACP + NADPH + H+ => 10-methyl-3-hydroxy-dodecanoyl-ACP + NADP in the cytosol_0. 10-methyl-3-oxo-dodecanoyl-ACP:NADP+ oxidoreductase (EC 1.1.1.0), encoded by unknown gene.
- 10-methyl-3-hydroxy-dodecanoyl-ACP => 10-methyl-trans-dodec-2-enoyl-ACP + H2O in the cytosol_0. 10-methyl-3-hydroxy-dodecanoyl-ACP hydro-lyase (EC 4.2.1.0), encoded by unknown gene.
- NADPH + 10-methyl-trans-dodec-2-enoyl-ACP + H+ => 10-methyl-dodecanoyl-ACP + NADP in the cytosol_0. 10-methyl-trans-dodec-2-enoyl-ACP:NADP+ oxidoreductase (A-specific) (EC 1.3.1.0), encoded by unknown gene.
- Malonyl-acyl-carrierprotein- + 10-methyl-dodecanoyl-ACP => CO2 + ACP + 12-methyl-3-oxo-tetra-decanoyl-ACP in the cytosol_0. 10-methyl-dodecanoyl-ACP:malonyl-[acyl-carrier-protein] C-acyltransferase (decarboxylating) (EC 2.3.1.0), encoded by unknown gene and fig|272562.61.peg.91.
- NADPH + 12-methyl-3-oxo-tetra-decanoyl-ACP + H+ => 12-methyl-3-hydroxy-tetra-decanoyl-ACP + NADP in the cytosol_0. 12-methyl-3-oxo-tetra-decanoyl-ACP:NADP+ oxidoreductase (EC 1.1.1.0), encoded by unknown gene.
- 12-methyl-3-hydroxy-tetra-decanoyl-ACP => H2O + 12-methyl-trans-tetra-dec-2-enoyl-ACP in the cytosol_0. 12-methyl-3-hydroxy-tetra-decanoyl-ACP hydro-lyase (EC 4.2.1.0), encoded by unknown gene.
- H+ + 12-methyl-trans-tetra-dec-2-enoyl-ACP + NADH => NAD + 12-methyl-tetra-decanoyl-ACP in the cytosol_0. 12-methyl-trans-tetra-dec-2-enoyl-ACP:NAD+ oxidoreductase (A-specific) (EC 1.3.1.0), encoded by unknown gene.
- Malonyl-acyl-carrierprotein- + 12-methyl-tetra-decanoyl-ACP => CO2 + ACP + 14-methyl-3-oxo-hexa-decanoyl-ACP in the cytosol_0. 12-methyl-tetra-decanoyl-ACP:malonyl-[acyl-carrier-protein] C-acyltransferase (decarboxylating) (EC 2.3.1.0), encoded by fig|272562.61.peg.91 and unknown gene.
- NADPH + 14-methyl-3-oxo-hexa-decanoyl-ACP + H+ => 14-methyl-3-hydroxy-hexa-decanoyl-ACP + NADP in the cytosol_0. 14-methyl-3-oxo-hexa-decanoyl-ACP:NADP+ oxidoreductase (EC 1.1.1.0), encoded by unknown gene.
- 14-methyl-3-hydroxy-hexa-decanoyl-ACP => H2O + 14-methyl-trans-hexa-dec-2-enoyl-ACP in the cytosol_0. 14-methyl-3-hydroxy-hexa-decanoyl-ACP hydro-lyase (EC 4.2.1.0), encoded by unknown gene.
- NADPH + 14-methyl-trans-hexa-dec-2-enoyl-ACP + H+ => 14-methyl-hexa-decanoyl-ACP + NADP in the cytosol_0. 14-methyl-trans-hexa-dec-2-enoyl-ACP:NADP+ oxidoreductase (A-specific) (EC 1.3.1.0), encoded by unknown gene.
- 14-methyl-hexa-decanoyl-ACP + CoA + 2 H+ => fa12coa + ACP in the cytosol_0. 14-methyl-hexa-decanoyl-ACP:[acyl-carrier-protein] transferase (EC 2.3.1.0), encoded by unknown gene.
- Malonyl-acyl-carrierprotein- + 13-methyl-tetra-decanoyl-ACP => CO2 + ACP + 15-methyl-3-oxo-hexa-decanoyl-ACP in the cytosol_0. 13-methyl-tetra-decanoyl-ACP:malonyl-[acyl-carrier-protein] C-acyltransferase (decarboxylating) (EC 2.3.1.0), encoded by unknown gene and fig|272562.61.peg.91.
- NADPH + H+ + 15-methyl-3-oxo-hexa-decanoyl-ACP => 15-methyl-3-hydroxy-hexa-decanoyl-ACP + NADP in the cytosol_0. 15-methyl-3-oxo-hexa-decanoyl-ACP:NADP+ oxidoreductase (EC 1.1.1.0), encoded by unknown gene.
- 15-methyl-3-hydroxy-hexa-decanoyl-ACP => H2O + 15-methyl-trans-hexa-dec-2-enoyl-ACP in the cytosol_0. 15-methyl-3-hydroxy-hexa-decanoyl-ACP hydro-lyase (EC 4.2.1.0), encoded by unknown gene.
- 15-methyl-trans-hexa-dec-2-enoyl-ACP + NADPH + H+ => NADP + 15-methyl-hexa-decanoyl-ACP in the cytosol_0. 15-methyl-trans-hexa-dec-2-enoyl-ACP:NADP+ oxidoreductase (A-specific) (EC 1.3.1.0), encoded by unknown gene.
- 2 H+ + 15-methyl-hexa-decanoyl-ACP + CoA => ACP + fa11coa in the cytosol_0. 15-methyl-hexa-decanoyl-ACP:[acyl-carrier-protein] transferase (EC 2.3.1.0), encoded by unknown gene.
- Malonyl-acyl-carrierprotein- + 11-methyl-dodecanoyl-ACP => CO2 + ACP + 13-methyl-3-oxo-tetra-decanoyl-ACP in the cytosol_0. 11-methyl-dodecanoyl-ACP:malonyl-[acyl-carrier-protein] C-acyltransferase (decarboxylating) (EC 2.3.1.0), encoded by unknown gene and fig|272562.61.peg.91.
- H+ + 13-methyl-3-oxo-tetra-decanoyl-ACP + NADPH => 13-methyl-3-hydroxy-tetra-decanoyl-ACP + NADP in the cytosol_0. 13-methyl-3-oxo-tetra-decanoyl-ACP:NADP+ oxidoreductase (EC 1.1.1.0), encoded by unknown gene.
- 13-methyl-3-hydroxy-tetra-decanoyl-ACP => H2O + 13-methyl-trans-tetra-dec-2-enoyl-ACP in the cytosol_0. 13-methyl-3-hydroxy-tetra-decanoyl-ACP hydro-lyase (EC 4.2.1.0), encoded by unknown gene.
- H+ + NADH + 13-methyl-trans-tetra-dec-2-enoyl-ACP => 13-methyl-tetra-decanoyl-ACP + NAD in the cytosol_0. 13-methyl-trans-tetra-dec-2-enoyl-ACP:NAD+ oxidoreductase (A-specific) (EC 1.3.1.0), encoded by unknown gene.
- Malonyl-acyl-carrierprotein- + 4-methyl-pentanoyl-ACP => CO2 + ACP + 6-methyl-3-oxo-heptanoyl-ACP in the cytosol_0. 4-methyl-pentanoyl-ACP:malonyl-[acyl-carrier-protein] C-acyltransferase (decarboxylating) (EC 2.3.1.0), encoded by unknown gene and fig|272562.61.peg.91.
- Malonyl-acyl-carrierprotein- + 6-methyl-heptanoyl-ACP => CO2 + ACP + 8-methyl-3-oxo-nonanoyl-ACP in the cytosol_0. 6-methyl-heptanoyl-ACP:malonyl-[acyl-carrier-protein] C-acyltransferase (decarboxylating) (EC 2.3.1.0), encoded by unknown gene and fig|272562.61.peg.91.
- Malonyl-acyl-carrierprotein- + 9-methyl-decanoyl-ACP => CO2 + ACP + 11-methyl-3-oxo-dodecanoyl-ACP in the cytosol_0. 9-methyl-decanoyl-ACP:malonyl-[acyl-carrier-protein] C-acyltransferase (decarboxylating) (EC 2.3.1.0), encoded by fig|272562.61.peg.91 and unknown gene.
- H+ + 11-methyl-3-oxo-dodecanoyl-ACP + NADPH => NADP + 11-methyl-3-hydroxy-dodecanoyl-ACP in the cytosol_0. 11-methyl-3-oxo-dodecanoyl-ACP:NADP+ oxidoreductase (EC 1.1.1.0), encoded by unknown gene.
- 11-methyl-3-hydroxy-dodecanoyl-ACP => 11-methyl-trans-dodec-2-enoyl-ACP + H2O in the cytosol_0. 11-methyl-3-hydroxy-dodecanoyl-ACP hydro-lyase (EC 4.2.1.0), encoded by unknown gene.
- 11-methyl-trans-dodec-2-enoyl-ACP + NADH + H+ => NAD + 11-methyl-dodecanoyl-ACP in the cytosol_0. 11-methyl-trans-dodec-2-enoyl-ACP:NAD+ oxidoreductase (A-specific) (EC 1.3.1.0), encoded by unknown gene.
- Malonyl-acyl-carrierprotein- + 12-methyl-tridecanoyl-ACP => CO2 + ACP + 14-methyl-3-oxo-pentadecanoyl-ACP in the cytosol_0. 12-methyl-tridecanoyl-ACP:malonyl-[acyl-carrier-protein] C-acyltransferase (decarboxylating) (EC 2.3.1.0), encoded by unknown gene and fig|272562.61.peg.91.
- Malonyl-acyl-carrierprotein- + isobutyryl-ACP => CO2 + ACP + 4-methyl-3-oxo-pentanoyl-ACP in the cytosol_0. 2-methylpropionyl-ACP:malonyl-[acyl-carrier-protein] C-acyltransferase (decarboxylating) (EC 2.3.1.0), encoded by unknown gene and fig|272562.61.peg.91.
- Malonyl-acyl-carrierprotein- + 4-methyl-hexanoyl-ACP => CO2 + ACP + 6-methyl-3-oxo-octanoyl-ACP in the cytosol_0. 4-methyl-hexanoyl-ACP:malonyl-[acyl-carrier-protein] C-acyltransferase (decarboxylating) (EC 2.3.1.0), encoded by unknown gene and fig|272562.61.peg.91.
- 6-methyl-3-oxo-octanoyl-ACP + H+ + NADPH => 6-methyl-3-hydroxy-octanoyl-ACP + NADP in the cytosol_0. 6-methyl-3-oxo-octanoyl-ACP:NADP+ oxidoreductase (EC 1.1.1.0), encoded by unknown gene.
- 6-methyl-3-hydroxy-octanoyl-ACP => 6-methyl-trans-oct-2-enoyl-ACP + H2O in the cytosol_0. 6-methyl-3-hydroxy-octanoyl-ACP hydro-lyase (EC 4.2.1.0), encoded by unknown gene.
- NADH + 6-methyl-trans-oct-2-enoyl-ACP + H+ => 6-methyl-octanoyl-ACP + NAD in the cytosol_0. 6-methyl-trans-oct-2-enoyl-ACP:NAD+ oxidoreductase (A-specific) (EC 1.3.1.0), encoded by unknown gene.
- hexadecanoyl-acp + Malonyl-acyl-carrierprotein- => CO2 + ACP + 3-Oxooctodecanoyl-ACP in the cytosol_0. 3-Oxooctodecanoyl-ACP:malonyl-[acyl-carrier-protein] C-acyltransferase (decarboxylating) (EC 2.3.1.0), encoded by unknown gene and fig|272562.61.peg.91.
- Malonyl-acyl-carrierprotein- + 8-methyl-nonanoyl-ACP => CO2 + ACP + 10-methyl-3-oxo-undecanoyl-ACP in the cytosol_0. 8-methyl-nonanoyl-ACP:malonyl-[acyl-carrier-protein] C-acyltransferase (decarboxylating) (EC 2.3.1.0), encoded by fig|272562.61.peg.91 and unknown gene.
- Malonyl-acyl-carrierprotein- + 10-methyl-undecanoyl-ACP => CO2 + ACP + 12-methyl-3-oxo-tridecanoyl-ACP in the cytosol_0. 10-methyl-undecanoyl-ACP:malonyl-[acyl-carrier-protein] C-acyltransferase (decarboxylating) (EC 2.3.1.0), encoded by fig|272562.61.peg.91 and unknown gene.
- H+ + NADPH + 4-methyl-3-oxo-hexanoyl-ACP => NADP + 4-methyl-3-hydroxy-hexanoyl-ACP in the cytosol_0. 4-methyl-3-oxo-hexanoyl-ACP:NADP+ oxidoreductase (EC 1.1.1.0), encoded by unknown gene.
- 4-methyl-3-hydroxy-hexanoyl-ACP => H2O + 4-methyl-trans-hex-2-enoyl-ACP in the cytosol_0. 4-methyl-3-hydroxy-hexanoyl-ACP hydro-lyase (EC 4.2.1.0), encoded by unknown gene.
- H+ + 4-methyl-trans-hex-2-enoyl-ACP + NADPH => NADP + 4-methyl-hexanoyl-ACP in the cytosol_0. 4-methyl-trans-hex-2-enoyl-ACP:NADP+ oxidoreductase (A-specific) (EC 1.3.1.0), encoded by unknown gene.
- NADPH + 9-methyl-3-oxo-decanoyl-ACP + H+ => 9-methyl-3-hydroxy-decanoyl-ACP + NADP in the cytosol_0. 9-methyl-3-oxo-decanoyl-ACP:NADP+ oxidoreductase (EC 1.1.1.0), encoded by unknown gene.
- 9-methyl-3-hydroxy-decanoyl-ACP => H2O + 9-methyl-trans-dec-2-enoyl-ACP in the cytosol_0. 9-methyl-3-hydroxy-decanoyl-ACP hydro-lyase (EC 4.2.1.0), encoded by unknown gene.
- 9-methyl-trans-dec-2-enoyl-ACP + NADH + H+ => NAD + 9-methyl-decanoyl-ACP in the cytosol_0. 9-methyl-trans-dec-2-enoyl-ACP:NAD+ oxidoreductase (A-specific) (EC 1.3.1.0), encoded by unknown gene.
- Cobalt-precorrin 3 + S-Adenosyl-homocysteine => S-Adenosyl-L-methionine + 2 H+ + Cobalt-precorrin 2 in the cytosol_0. Cobalt precorrin 2 C20 methyltransferase (EC 2.1.1.151), encoded by unknown gene.
- S-Adenosyl-L-methionine + 2-Demethylmenaquinone 8 => H+ + S-Adenosyl-homocysteine + Menaquinone 8 in the cytosol_0. S-adenosylmethione:2-demethylmenaquinone methyltransferase, encoded by unknown gene.
- H+ + CO2 + 2 S-Adenosyl-homocysteine + Cobalt-precorrin 8 => Cobalt-precorrin 6B + 2 S-Adenosyl-L-methionine in the cytosol_0. precorrin-6Y C5,15-methyltransferase (decarboxylating) (EC 2.1.1.132), encoded by unknown gene.
- Putrescine + S-Adenosyl-L-methionine => Spermidine + 5-Methylthioadenosine + CO2 in the cytosol_0. Spermidine synthase, encoded by unknown gene.
- H+ + S-Adenosyl-homocysteine + Menaquinone 7 => S-Adenosyl-L-methionine + 2dmmq7 in the cytosol_0. S-adenosylmethione:2-demthylmenaquinone methyltransferase (menaquinone 7), encoded by unknown gene.
- CO2 + 2dmmq7 + H+ + NADH + PPi => all-trans-Heptaprenyl diphosphate + NAD + 1-4-Dihydroxy-2-naphthoate in the cytosol_0. 1 4 dihydroxy 2 naphthoate octaprenyltransferase, encoded by unknown gene.
- Acetaldehyde + H+ + Cobalt-precorrin 6 + S-Adenosyl-homocysteine => S-Adenosyl-L-methionine + H2O + Cobalt-precorrin 5 in the cytosol_0. precorrin-5 C1-methyltransferase (EC 2.1.1.-), encoded by unknown gene.
- S-Adenosyl-homocysteine + H+ + 5-Methylcytosine => S-Adenosyl-L-methionine + Cytosine in the cytosol_0. cytosine 5-methyltransferase (EC 2.1.1.37), encoded by unknown gene.
- S-Adenosyl-homocysteine + Trimethylsulfonium => Methyl sulfide + S-Adenosyl-L-methionine in the cytosol_0. S-Adenosyl-L-methionine:dimethyl-sulfide S-methyltransferase (EC 2.1.1.96), encoded by unknown gene.
- 3 Menaquinone 8 + 2 H2O + NH3 => Nitrite + 3 Menaquinol 8 + 2 H+ in the cytosol_0. nitrite Reductase (Menaquinole-8, periplasm), encoded by unknown gene.
- 2-Oxoglutarate + Isochorismate + H+ <=> SHCHC + Pyruvate + CO2 in the cytosol_0. menaquinone biosynthesis protein related (EC 2.5.1.64, 4.1.1.71, 4.1.3.-), encoded by unknown gene.
- L-Glutamate + Pyruvate => D-Alanine + 2-Oxoglutarate in the cytosol_0. rxn11174, encoded by unknown gene.